A KEGG organism pathway
Organism: Vibrio pelagius (Prokaryotes > Bacteria > other Gammaproteobacteria > Vibrio)
Derived from the reference map by orthology, which does not show that the pathway is active here.

Reaction sequence 1:
Step 1: Sulfate => Adenylyl sulfate. ATP + Sulfate <=> Diphosphate + Adenylyl sulfate (R00529, EC 2.7.7.4). Catalysed by sulfate adenylyltransferase subunit 1: cysN (LZI70_08645); sulfate adenylyltransferase subunit 2: cysD (LZI70_08640).
Step 2: Adenylyl sulfate => 3'-Phosphoadenylyl sulfate. ATP + Adenylyl sulfate <=> ADP + 3'-Phosphoadenylyl sulfate (R00509, EC 2.7.1.25). Catalysed by adenylylsulfate kinase: cysC (LZI70_08655).
Step 3: 3'-Phosphoadenylyl sulfate => Sulfite. Thioredoxin + 3'-Phosphoadenylyl sulfate <=> Thioredoxin disulfide + Sulfite + Adenosine 3',5'-bisphosphate (R02021, EC 1.8.4.8). Catalysed by phosphoadenosine phosphosulfate reductase: LZI70_05530.
Step 4: Sulfite => Hydrogen sulfide. Hydrogen sulfide + 3 NADP+ + 3 H2O <=> Sulfite + 3 NADPH + 3 H+ (R00858, EC 1.8.1.2). Catalysed by sulfite reductase (NADPH) flavoprotein alpha-component: LZI70_04665, LZI70_05540; sulfite reductase (NADPH) hemoprotein beta-component: cysI (LZI70_05535).

Further reactions:
* Hydrogen sulfide => L-Cysteine. O-Acetyl-L-serine + Hydrogen sulfide <=> L-Cysteine + Acetate (R00897, EC 2.5.1.47). Catalysed by cysteine synthase: LZI70_02380.

Name of this pathway: Sulfur cycle - Vibrio pelagius
KEGG pathway vpg01320
Class: Pathway map

Sulfur is one of the six most common chemical elements CHNOPS that constitute living organisms. This map shows a biogeochemical cycle of sulfur compounds and how different microorganisms are responsible for chemical transformations under different environments including atmospheric, hydrospheric and lithospheric environments. Details of chemical reactions and responsible enzymes are shown in map00920 for Sulfur metabolism. Here chemical transformations are represented by KEGG modules, including sulfur reduction from elemental sulfur to hydrogen sulfide by sulfur-reducing bacteria and archaea, sulfide oxidation from hydrogen sulfide to elemental sulfur by sulfur-oxidizing phototrophs, sulfur oxidataion from thiosulfate to sulfate by sulfur-oxidizing chemotrophs, dissimilatory sulfate reduction by sulfate-reducing bacteria and archaea, and assimilatory sulfate reduction by both prokaryotes and eukaryotes excluding animals.

Modules complete in this genome:
* Cysteine biosynthesis, serine => cysteine (M00021)
* Assimilatory sulfate reduction, sulfate => H2S (M00176)
